Metabolic pathways - Mycobacterium marseillense (part 2 of 9)
KEGG pathway mmal01100
Organism: Mycobacterium marseillense (Prokaryotes > Bacteria > Actinomycetota > Mycobacterium)
Genes are placed on KEGG's reference pathway by orthology. The organism may not use every step.

Citrate cycle (TCA cycle, Krebs cycle) (module M00009, complete in this genome):
Step 3: Isocitrate <=> 2-Oxoglutarate. Isocitrate + NADP+ <=> Oxalosuccinate + NADPH + H+ (R01899, EC 1.1.1.42). Catalysed by isocitrate dehydrogenase: CKJ54_19970, CKJ54_19975. Then: Oxalosuccinate <=> 2-Oxoglutarate + CO2 (R00268, EC 1.1.1.42). Catalysed by isocitrate dehydrogenase: CKJ54_19970, CKJ54_19975. Alternatively: Isocitrate + NADP+ <=> 2-Oxoglutarate + CO2 + NADPH + H+ (R00267, EC 1.1.1.42). Catalysed by isocitrate dehydrogenase: CKJ54_19970, CKJ54_19975.
Step 4: 2-Oxoglutarate + Enzyme N6-(lipoyl)lysine => [Dihydrolipoyllysine-residue succinyltransferase] S-succinyldihydrolipoyllysine. 2-Oxoglutarate + Thiamin diphosphate <=> 3-Carboxy-1-hydroxypropyl-ThPP + CO2 (R00621, EC 1.2.4.2). Catalysed by multifunctional 2-oxoglutarate metabolism enzyme: CKJ54_06300. Then: 3-Carboxy-1-hydroxypropyl-ThPP + Enzyme N6-(lipoyl)lysine <=> [Dihydrolipoyllysine-residue succinyltransferase] S-succinyldihydrolipoyllysine + Thiamin diphosphate (R03316, EC 1.2.4.2). Catalysed by multifunctional 2-oxoglutarate metabolism enzyme: CKJ54_06300. Alternatively: 2-Oxoglutarate + Enzyme N6-(lipoyl)lysine <=> [Dihydrolipoyllysine-residue succinyltransferase] S-succinyldihydrolipoyllysine + CO2 (R01700, EC 1.2.4.2). Catalysed by multifunctional 2-oxoglutarate metabolism enzyme: CKJ54_06300.
Step 5: [Dihydrolipoyllysine-residue succinyltransferase] S-succinyldihydrolipoyllysine => Succinyl-CoA + Enzyme N6-(dihydrolipoyl)lysine. Succinyl-CoA + Enzyme N6-(dihydrolipoyl)lysine <=> CoA + [Dihydrolipoyllysine-residue succinyltransferase] S-succinyldihydrolipoyllysine (R02570, EC 2.3.1.61). Catalysed by multifunctional 2-oxoglutarate metabolism enzyme: CKJ54_06300.
Step 6: Enzyme N6-(dihydrolipoyl)lysine <=> Enzyme N6-(lipoyl)lysine. Enzyme N6-(dihydrolipoyl)lysine + NAD+ <=> Enzyme N6-(lipoyl)lysine + NADH + H+ (R07618, EC 1.8.1.4). Catalysed by dihydrolipoyl dehydrogenase: lpdA (CKJ54_21785).
Alternative to steps 4-5: 2-Oxoglutarate <=> Succinyl-CoA. 2 Reduced ferredoxin + Succinyl-CoA + CO2 + 2 H+ <=> 2 Oxidized ferredoxin + 2-Oxoglutarate + CoA (R01197, EC 1.2.7.11, 1.2.7.3). Catalysed by 2-oxoglutarate/2-oxoacid ferredoxin oxidoreductase subunit alpha: CKJ54_07635; 2-oxoglutarate/2-oxoacid ferredoxin oxidoreductase subunit beta: CKJ54_07640.
Step 7: Succinyl-CoA <=> Succinate. ATP + Succinate + CoA <=> ADP + Orthophosphate + Succinyl-CoA (R00405, EC 6.2.1.5). Catalysed by succinyl-CoA synthetase alpha subunit: CKJ54_04690; succinyl-CoA synthetase beta subunit: CKJ54_04685.
Step 8: Succinate <=> Fumarate. Quinone + Succinate <=> Hydroquinone + Fumarate (R02164, EC 1.3.5.1). Catalysed by succinate dehydrogenase flavoprotein subunit: CKJ54_19900, CKJ54_22960; succinate dehydrogenase iron-sulfur subunit: CKJ54_19905, CKJ54_22965; succinate dehydrogenase cytochrome b subunit: sdhC (CKJ54_19890); succinate dehydrogenase membrane anchor subunit: CKJ54_19895.
Step 9: Fumarate <=> (S)-Malate. (S)-Malate <=> Fumarate + H2O (R01082, EC 4.2.1.2). Catalysed by fumarate hydratase, class II: aspA (CKJ54_05485).
Step 10: (S)-Malate <=> Oxaloacetate. (S)-Malate + NAD+ <=> Oxaloacetate + NADH + H+ (R00342, EC 1.1.1.37). Catalysed by malate dehydrogenase: CKJ54_06275. Alternatively: (S)-Malate + Quinone <=> Oxaloacetate + Hydroquinone (R00361, EC 1.1.5.4). Catalysed by malate dehydrogenase (quinone): mqo (CKJ54_16625).

De novo purine biosynthesis, PRPP + glutamine => IMP (module M00048, complete in this genome):
Step 1: 5-Phospho-alpha-D-ribose 1-diphosphate + L-Glutamine <=> 5-Phosphoribosylamine. 5-Phosphoribosylamine + Diphosphate + L-Glutamate <=> L-Glutamine + 5-Phospho-alpha-D-ribose 1-diphosphate + H2O (R01072, EC 2.4.2.14). Catalysed by amidophosphoribosyltransferase: CKJ54_03200.
Step 2: 5-Phosphoribosylamine <=> 5'-Phosphoribosylglycinamide. ATP + 5-Phosphoribosylamine + Glycine <=> ADP + Orthophosphate + 5'-Phosphoribosylglycinamide (R04144, EC 6.3.4.13). Catalysed by phosphoribosylamine---glycine ligase: CKJ54_02990.
Step 3: 5'-Phosphoribosylglycinamide <=> 5'-Phosphoribosyl-N-formylglycinamide. 10-Formyltetrahydrofolate + 5'-Phosphoribosylglycinamide <=> Tetrahydrofolate + 5'-Phosphoribosyl-N-formylglycinamide (R04325, EC 2.1.2.2). Catalysed by phosphoribosylglycinamide formyltransferase 1: CKJ54_04715. Alternatively: Formate + ATP + 5'-Phosphoribosylglycinamide <=> ADP + Orthophosphate + 5'-Phosphoribosyl-N-formylglycinamide (R06974, EC 6.3.1.21). Catalysed by phosphoribosylglycinamide formyltransferase 2: CKJ54_22280.
Step 4: 5'-Phosphoribosyl-N-formylglycinamide <=> 2-(Formamido)-N1-(5'-phosphoribosyl)acetamidine. ATP + 5'-Phosphoribosyl-N-formylglycinamide + L-Glutamine + H2O <=> ADP + Orthophosphate + 2-(Formamido)-N1-(5'-phosphoribosyl)acetamidine + L-Glutamate (R04463, EC 6.3.5.3). Catalysed by phosphoribosylformylglycinamidine synthase subunit PurS: CKJ54_03075; phosphoribosylformylglycinamidine synthase subunit PurQ / glutaminase: CKJ54_03080; phosphoribosylformylglycinamidine synthase subunit PurL: CKJ54_03180.
Step 5: 2-(Formamido)-N1-(5'-phosphoribosyl)acetamidine <=> Aminoimidazole ribotide. ATP + 2-(Formamido)-N1-(5'-phosphoribosyl)acetamidine <=> ADP + Orthophosphate + Aminoimidazole ribotide (R04208, EC 6.3.3.1). Catalysed by phosphoribosylformylglycinamidine cyclo-ligase: CKJ54_03205.
Step 6: Aminoimidazole ribotide <=> 5-Carboxyamino-1-(5-phospho-D-ribosyl)imidazole. ATP + Aminoimidazole ribotide + HCO3- <=> ADP + Orthophosphate + 5-Carboxyamino-1-(5-phospho-D-ribosyl)imidazole (R07404, EC 6.3.4.18). Catalysed by 5-(carboxyamino)imidazole ribonucleotide synthase: CKJ54_19605.
Step 7: 5-Carboxyamino-1-(5-phospho-D-ribosyl)imidazole <=> 1-(5-Phospho-D-ribosyl)-5-amino-4-imidazolecarboxylate (R07405, EC 5.4.99.18). Catalysed by 5-(carboxyamino)imidazole ribonucleotide mutase: purE (CKJ54_19600).
Step 8: 1-(5-Phospho-D-ribosyl)-5-amino-4-imidazolecarboxylate <=> 1-(5'-Phosphoribosyl)-5-amino-4-(N-succinocarboxamide)-imidazole. ATP + 1-(5-Phospho-D-ribosyl)-5-amino-4-imidazolecarboxylate + L-Aspartate <=> ADP + Orthophosphate + 1-(5'-Phosphoribosyl)-5-amino-4-(N-succinocarboxamide)-imidazole (R04591, EC 6.3.2.6). Catalysed by phosphoribosylaminoimidazole-succinocarboxamide synthase: CKJ54_03035.
Step 9: 1-(5'-Phosphoribosyl)-5-amino-4-(N-succinocarboxamide)-imidazole <=> 1-(5'-Phosphoribosyl)-5-amino-4-imidazolecarboxamide. 1-(5'-Phosphoribosyl)-5-amino-4-(N-succinocarboxamide)-imidazole <=> Fumarate + 1-(5'-Phosphoribosyl)-5-amino-4-imidazolecarboxamide (R04559, EC 4.3.2.2). Catalysed by adenylosuccinate lyase: CKJ54_03015.
Step 10: 1-(5'-Phosphoribosyl)-5-amino-4-imidazolecarboxamide <=> 1-(5'-Phosphoribosyl)-5-formamido-4-imidazolecarboxamide. 10-Formyltetrahydrofolate + 1-(5'-Phosphoribosyl)-5-amino-4-imidazolecarboxamide <=> Tetrahydrofolate + 1-(5'-Phosphoribosyl)-5-formamido-4-imidazolecarboxamide (R04560, EC 2.1.2.3). Catalysed by phosphoribosylaminoimidazolecarboxamide formyltransferase / IMP cyclohydrolase: purH (CKJ54_04720).
Step 11: 1-(5'-Phosphoribosyl)-5-formamido-4-imidazolecarboxamide <=> IMP. IMP + H2O <=> 1-(5'-Phosphoribosyl)-5-formamido-4-imidazolecarboxamide (R01127, EC 3.5.4.10). Catalysed by phosphoribosylaminoimidazolecarboxamide formyltransferase / IMP cyclohydrolase: purH.

Pentose phosphate pathway (Pentose phosphate cycle) (module M00004, complete in this genome):
Step 1: beta-D-Glucose 6-phosphate <=> D-Glucono-1,5-lactone 6-phosphate. beta-D-Glucose 6-phosphate + NADP+ <=> D-Glucono-1,5-lactone 6-phosphate + NADPH + H+ (R02736, EC 1.1.1.363, 1.1.1.49). Catalysed by glucose-6-phosphate 1-dehydrogenase: CKJ54_05605, zwf (CKJ54_11525), CKJ54_14805. Alternatively: beta-D-Glucose 6-phosphate + NAD+ <=> D-Glucono-1,5-lactone 6-phosphate + NADH + H+ (R10907, EC 1.1.1.363). Catalysed by glucose-6-phosphate 1-dehydrogenase: CKJ54_05605, zwf, CKJ54_14805.
Step 2: D-Glucono-1,5-lactone 6-phosphate <=> 6-Phospho-D-gluconate. D-Glucono-1,5-lactone 6-phosphate + H2O <=> 6-Phospho-D-gluconate (R02035, EC 3.1.1.31). Catalysed by 6-phosphogluconolactonase: pgl (CKJ54_14815).
Step 3: 6-Phospho-D-gluconate <=> D-Ribulose 5-phosphate. 6-Phospho-D-gluconate + NADP+ <=> D-Ribulose 5-phosphate + CO2 + NADPH + H+ (R01528, EC 1.1.1.44). Catalysed by 6-phosphogluconate dehydrogenase: gnd (CKJ54_05610), CKJ54_12245. Alternatively: 6-Phospho-D-gluconate + NAD+ <=> D-Ribulose 5-phosphate + CO2 + NADH + H+ (R10221, EC 1.1.1.343). Catalysed by 6-phosphogluconate dehydrogenase: gnd, CKJ54_12245.
Step 4: D-Ribulose 5-phosphate <=> D-Xylulose 5-phosphate (R01529, EC 5.1.3.1). Catalysed by ribulose-phosphate 3-epimerase: rpe (CKJ54_14970).
Step 5: From the product of step 3: D-Ribulose 5-phosphate <=> D-Ribose 5-phosphate. D-Ribose 5-phosphate <=> D-Ribulose 5-phosphate (R01056, EC 5.3.1.6). Catalysed by ribose 5-phosphate isomerase B: CKJ54_07580.
Step 6: D-Ribose 5-phosphate + D-Xylulose 5-phosphate <=> Sedoheptulose 7-phosphate + D-Glyceraldehyde 3-phosphate. Sedoheptulose 7-phosphate + D-Glyceraldehyde 3-phosphate <=> D-Ribose 5-phosphate + D-Xylulose 5-phosphate (R01641, EC 2.2.1.1). Catalysed by transketolase: CKJ54_14795.
Step 7: Sedoheptulose 7-phosphate + D-Glyceraldehyde 3-phosphate <=> D-Erythrose 4-phosphate + D-Fructose 6-phosphate (R08575, EC 2.2.1.2). Catalysed by transaldolase: tal (CKJ54_14655), tal (CKJ54_14800).
Step 8: D-Erythrose 4-phosphate + D-Xylulose 5-phosphate <=> D-Fructose 6-phosphate + D-Glyceraldehyde 3-phosphate. D-Fructose 6-phosphate + D-Glyceraldehyde 3-phosphate <=> D-Erythrose 4-phosphate + D-Xylulose 5-phosphate (R01067, EC 2.2.1.1). Catalysed by transketolase: CKJ54_14795.
Step 9: D-Fructose 6-phosphate <=> alpha-D-Glucose 6-phosphate. alpha-D-Glucose 6-phosphate <=> D-Fructose 6-phosphate (R13199, EC 5.3.1.9). Catalysed by glucose-6-phosphate isomerase: CKJ54_04655.
Step 10: alpha-D-Glucose 6-phosphate <=> beta-D-Glucose 6-phosphate (R02739, EC 5.3.1.9). Catalysed by glucose-6-phosphate isomerase: CKJ54_04655.

Valine/isoleucine biosynthesis, pyruvate => valine / 2-oxobutanoate => isoleucine (module M00019, complete in this genome):
Step 1: Pyruvate <=> (S)-2-Acetolactate. (S)-2-Acetolactate + CO2 <=> 2 Pyruvate (R00226, EC 2.2.1.6). Catalysed by acetolactate synthase I/II/III large subunit: CKJ54_02710, CKJ54_17160, CKJ54_17395, CKJ54_23100, CKJ54_24020; acetolactate synthase I/III small subunit: CKJ54_17390.
Step 2: (S)-2-Acetolactate <=> 3-Hydroxy-3-methyl-2-oxobutanoic acid (R05071, EC 1.1.1.86). Catalysed by ketol-acid reductoisomerase: CKJ54_17385.
Step 3: 3-Hydroxy-3-methyl-2-oxobutanoic acid => (R)-2,3-Dihydroxy-3-methylbutanoate. (R)-2,3-Dihydroxy-3-methylbutanoate + NADP+ <=> 3-Hydroxy-3-methyl-2-oxobutanoic acid + NADPH + H+ (R04440, EC 1.1.1.86). Catalysed by ketol-acid reductoisomerase: CKJ54_17385.
Alternative to steps 2-3: (S)-2-Acetolactate => (R)-2,3-Dihydroxy-3-methylbutanoate. (R)-2,3-Dihydroxy-3-methylbutanoate + NADP+ <=> (S)-2-Acetolactate + NADPH + H+ (R04439, EC 1.1.1.86). Catalysed by ketol-acid reductoisomerase: CKJ54_17385.
Step 4: (R)-2,3-Dihydroxy-3-methylbutanoate <=> 3-Methyl-2-oxobutanoic acid. (R)-2,3-Dihydroxy-3-methylbutanoate <=> 3-Methyl-2-oxobutanoic acid + H2O (R04441, EC 4.2.1.9). Catalysed by dihydroxy-acid dehydratase: ilvD (CKJ54_23370).
Step 5: 3-Methyl-2-oxobutanoic acid <=> L-Valine. L-Valine + 2-Oxoglutarate <=> 3-Methyl-2-oxobutanoic acid + L-Glutamate (R01214, EC 2.6.1.42). Catalysed by branched-chain amino acid aminotransferase: CKJ54_10010.
Step 6: New starting compound: 2-Oxobutanoate <=> (S)-2-Aceto-2-hydroxybutanoate. Pyruvate + 2-Oxobutanoate <=> (S)-2-Aceto-2-hydroxybutanoate + CO2 (R08648, EC 2.2.1.6). Catalysed by acetolactate synthase I/II/III large subunit: CKJ54_02710, CKJ54_17160, CKJ54_17395, CKJ54_23100, CKJ54_24020; acetolactate synthase I/III small subunit: CKJ54_17390.
Step 7: (S)-2-Aceto-2-hydroxybutanoate <=> (R)-3-Hydroxy-3-methyl-2-oxopentanoate (R05069, EC 1.1.1.86). Catalysed by ketol-acid reductoisomerase: CKJ54_17385.
Step 8: (R)-3-Hydroxy-3-methyl-2-oxopentanoate => (R)-2,3-Dihydroxy-3-methylpentanoate. (R)-2,3-Dihydroxy-3-methylpentanoate + NADP+ <=> (R)-3-Hydroxy-3-methyl-2-oxopentanoate + NADPH + H+ (R05068, EC 1.1.1.86). Catalysed by ketol-acid reductoisomerase: CKJ54_17385.
Step 9: (R)-2,3-Dihydroxy-3-methylpentanoate <=> (S)-3-Methyl-2-oxopentanoic acid. (R)-2,3-Dihydroxy-3-methylpentanoate <=> (S)-3-Methyl-2-oxopentanoic acid + H2O (R05070, EC 4.2.1.9). Catalysed by dihydroxy-acid dehydratase: ilvD.
Step 10: (S)-3-Methyl-2-oxopentanoic acid <=> L-Isoleucine. L-Isoleucine + 2-Oxoglutarate <=> (S)-3-Methyl-2-oxopentanoic acid + L-Glutamate (R02199, EC 2.6.1.42). Catalysed by branched-chain amino acid aminotransferase: CKJ54_10010.

Glycolysis (Embden-Meyerhof pathway), glucose => pyruvate (module M00001, complete in this genome):
Step 1: alpha-D-Glucose <=> alpha-D-Glucose 6-phosphate. ATP + alpha-D-Glucose <=> ADP + alpha-D-Glucose 6-phosphate (R01786, EC 2.7.1.2). Catalysed by glucokinase: CKJ54_20960. Alternatively: Polyphosphate + alpha-D-Glucose <=> Polyphosphate + alpha-D-Glucose 6-phosphate (R02189, EC 2.7.1.63). Catalysed by polyphosphate glucokinase: CKJ54_16010.
Step 2: alpha-D-Glucose 6-phosphate <=> D-Fructose 6-phosphate. Reaction R13199 (CKJ54_04655), as in step 9 of module M00004.
Step 3: D-Fructose 6-phosphate <=> D-Fructose 1,6-bisphosphate. ATP + D-Fructose 6-phosphate <=> ADP + D-Fructose 1,6-bisphosphate (R00756, EC 2.7.1.11). Catalysed by ATP-dependent phosphofructokinase / diphosphate-dependent phosphofructokinase: CKJ54_17425.
Step 4: D-Fructose 1,6-bisphosphate <=> Glycerone phosphate + D-Glyceraldehyde 3-phosphate (R01068, EC 4.1.2.13). Catalysed by fructose-bisphosphate aldolase, class I: CKJ54_24460; fructose-bisphosphate aldolase, class II: fbaA (CKJ54_22325).
Step 5: Glycerone phosphate <=> D-Glyceraldehyde 3-phosphate. D-Glyceraldehyde 3-phosphate <=> Glycerone phosphate (R01015, EC 5.3.1.1). Catalysed by triosephosphate isomerase (TIM): CKJ54_14850.
Step 6: D-Glyceraldehyde 3-phosphate <=> 3-Phospho-D-glyceroyl phosphate. D-Glyceraldehyde 3-phosphate + Orthophosphate + NAD+ <=> 3-Phospho-D-glyceroyl phosphate + NADH + H+ (R01061, EC 1.2.1.12). Catalysed by glyceraldehyde 3-phosphate dehydrogenase (phosphorylating): gap (CKJ54_14860).
Step 7: 3-Phospho-D-glyceroyl phosphate <=> 3-Phospho-D-glycerate. ATP + 3-Phospho-D-glycerate <=> ADP + 3-Phospho-D-glyceroyl phosphate (R01512, EC 2.7.2.3). Catalysed by phosphoglycerate kinase: pgk (CKJ54_14855).
Step 8: 3-Phospho-D-glycerate <=> 2-Phospho-D-glycerate. 2-Phospho-D-glycerate <=> 3-Phospho-D-glycerate (R01518, EC 5.4.2.11). Catalysed by 2,3-bisphosphoglycerate-dependent phosphoglycerate mutase: gpmA (CKJ54_21655).
Step 9: 2-Phospho-D-glycerate <=> Phosphoenolpyruvate. 2-Phospho-D-glycerate <=> Phosphoenolpyruvate + H2O (R00658, EC 4.2.1.11). Catalysed by enolase 1/2/3: eno (CKJ54_05185), CKJ54_24450.
Step 10: Phosphoenolpyruvate <=> Pyruvate. ATP + Pyruvate <=> ADP + Phosphoenolpyruvate (R00200, EC 2.7.1.40). Catalysed by pyruvate kinase: pyk (CKJ54_13790).

Histidine biosynthesis, PRPP => histidine (module M00026, complete in this genome):
Step 1: 5-Phospho-alpha-D-ribose 1-diphosphate <=> 1-(5-Phospho-D-ribosyl)-ATP. 1-(5-Phospho-D-ribosyl)-ATP + Diphosphate <=> ATP + 5-Phospho-alpha-D-ribose 1-diphosphate (R01071, EC 2.4.2.17). Catalysed by ATP phosphoribosyltransferase: CKJ54_10840.
Step 2: 1-(5-Phospho-D-ribosyl)-ATP <=> Phosphoribosyl-AMP. 1-(5-Phospho-D-ribosyl)-ATP + H2O <=> Phosphoribosyl-AMP + Diphosphate (R04035, EC 3.6.1.31). Catalysed by phosphoribosyl-ATP pyrophosphohydrolase: CKJ54_10835.
Step 3: Phosphoribosyl-AMP <=> 5-(5-Phospho-D-ribosylaminoformimino)-1-(5-phosphoribosyl)-imidazole-4-carboxamide. Phosphoribosyl-AMP + H2O <=> 5-(5-Phospho-D-ribosylaminoformimino)-1-(5-phosphoribosyl)-imidazole-4-carboxamide (R04037, EC 3.5.4.19). Catalysed by phosphoribosyl-AMP cyclohydrolase: CKJ54_13840.
Step 4: 5-(5-Phospho-D-ribosylaminoformimino)-1-(5-phosphoribosyl)-imidazole-4-carboxamide <=> N-(5'-Phospho-D-1'-ribulosylformimino)-5-amino-1-(5''-phospho-D-ribosyl)-4-imidazolecarboxamide (R04640, EC 5.3.1.16). Catalysed by phosphoribosyl isomerase A: CKJ54_13855.
Step 5: N-(5'-Phospho-D-1'-ribulosylformimino)-5-amino-1-(5''-phospho-D-ribosyl)-4-imidazolecarboxamide <=> D-erythro-1-(Imidazol-4-yl)glycerol 3-phosphate. N-(5'-Phospho-D-1'-ribulosylformimino)-5-amino-1-(5''-phospho-D-ribosyl)-4-imidazolecarboxamide + L-Glutamine <=> D-erythro-1-(Imidazol-4-yl)glycerol 3-phosphate + 1-(5'-Phosphoribosyl)-5-amino-4-imidazolecarboxamide + L-Glutamate (R04558, EC 4.3.2.10). Catalysed by imidazole glycerol-phosphate synthase subunit HisF: CKJ54_13845; imidazole glycerol-phosphate synthase subunit HisH: hisH (CKJ54_13860).
Step 6: D-erythro-1-(Imidazol-4-yl)glycerol 3-phosphate <=> 3-(Imidazol-4-yl)-2-oxopropyl phosphate. D-erythro-1-(Imidazol-4-yl)glycerol 3-phosphate <=> 3-(Imidazol-4-yl)-2-oxopropyl phosphate + H2O (R03457, EC 4.2.1.19). Catalysed by imidazoleglycerol-phosphate dehydratase: CKJ54_13865.
Step 7: 3-(Imidazol-4-yl)-2-oxopropyl phosphate <=> L-Histidinol phosphate. L-Histidinol phosphate + 2-Oxoglutarate <=> 3-(Imidazol-4-yl)-2-oxopropyl phosphate + L-Glutamate (R03243, EC 2.6.1.9). Catalysed by histidinol-phosphate aminotransferase: CKJ54_01200, CKJ54_09825, CKJ54_13870.
Step 8: L-Histidinol phosphate <=> L-Histidinol. L-Histidinol phosphate + H2O <=> L-Histidinol + Orthophosphate (R03013, EC 3.1.3.15). Catalysed by histidinol-phosphatase: hisN (CKJ54_18365).
Step 9: L-Histidinol <=> L-Histidinal. L-Histidinol + NAD+ <=> L-Histidinal + NADH + H+ (R03012, EC 1.1.1.23). Catalysed by histidinol dehydrogenase: hisD (CKJ54_13875).
Step 10: L-Histidinal <=> L-Histidine. L-Histidinal + H2O + NAD+ <=> L-Histidine + NADH + H+ (R01163, EC 1.1.1.23). Catalysed by histidinol dehydrogenase: hisD.

Lysine biosynthesis, succinyl-DAP pathway, aspartate => lysine (module M00016, complete in this genome):
Step 1: L-Aspartate <=> 4-Phospho-L-aspartate. ATP + L-Aspartate <=> ADP + 4-Phospho-L-aspartate (R00480, EC 2.7.2.4). Catalysed by aspartate kinase: CKJ54_01665.
Step 2: 4-Phospho-L-aspartate <=> L-Aspartate 4-semialdehyde. L-Aspartate 4-semialdehyde + Orthophosphate + NADP+ <=> 4-Phospho-L-aspartate + NADPH + H+ (R02291, EC 1.2.1.11). Catalysed by aspartate-semialdehyde dehydrogenase: CKJ54_01670.
Step 3: L-Aspartate 4-semialdehyde <=> (2S,4S)-4-Hydroxy-2,3,4,5-tetrahydrodipicolinate. L-Aspartate 4-semialdehyde + Pyruvate <=> (2S,4S)-4-Hydroxy-2,3,4,5-tetrahydrodipicolinate + H2O (R10147, EC 4.3.3.7). Catalysed by 4-hydroxy-tetrahydrodipicolinate synthase: CKJ54_06995, CKJ54_15300, dapA (CKJ54_16255).
Step 4: (2S,4S)-4-Hydroxy-2,3,4,5-tetrahydrodipicolinate <=> 2,3,4,5-Tetrahydrodipicolinate. 2,3,4,5-Tetrahydrodipicolinate + NAD+ + H2O <=> (2S,4S)-4-Hydroxy-2,3,4,5-tetrahydrodipicolinate + NADH + H+ (R04198, EC 1.17.1.8). Catalysed by 4-hydroxy-tetrahydrodipicolinate reductase: CKJ54_16345, CKJ54_16415. Alternatively: 2,3,4,5-Tetrahydrodipicolinate + NADP+ + H2O <=> (2S,4S)-4-Hydroxy-2,3,4,5-tetrahydrodipicolinate + NADPH + H+ (R04199, EC 1.17.1.8). Catalysed by 4-hydroxy-tetrahydrodipicolinate reductase: CKJ54_16345, CKJ54_16415.
Step 5: 2,3,4,5-Tetrahydrodipicolinate <=> N-Succinyl-2-L-amino-6-oxoheptanedioate. Succinyl-CoA + 2,3,4,5-Tetrahydrodipicolinate + H2O <=> CoA + N-Succinyl-2-L-amino-6-oxoheptanedioate (R04365, EC 2.3.1.117). Catalysed by 2,3,4,5-tetrahydropyridine-2,6-dicarboxylate N-succinyltransferase: dapD (CKJ54_06095).
Step 6: N-Succinyl-2-L-amino-6-oxoheptanedioate <=> N-Succinyl-LL-2,6-diaminoheptanedioate. N-Succinyl-LL-2,6-diaminoheptanedioate + 2-Oxoglutarate <=> N-Succinyl-2-L-amino-6-oxoheptanedioate + L-Glutamate (R04475, EC 2.6.1.17). Catalysed by acetylornithine/N-succinyldiaminopimelate aminotransferase: CKJ54_13515; N-succinyldiaminopimelate aminotransferase: CKJ54_04210.
Step 7: N-Succinyl-LL-2,6-diaminoheptanedioate <=> LL-2,6-Diaminoheptanedioate. N-Succinyl-LL-2,6-diaminoheptanedioate + H2O <=> Succinate + LL-2,6-Diaminoheptanedioate (R02734, EC 3.5.1.18). Catalysed by succinyl-diaminopimelate desuccinylase: CKJ54_06110.
Step 8: LL-2,6-Diaminoheptanedioate <=> meso-2,6-Diaminoheptanedioate (R02735, EC 5.1.1.7). Catalysed by diaminopimelate epimerase: CKJ54_16125.
Step 9: meso-2,6-Diaminoheptanedioate <=> L-Lysine. meso-2,6-Diaminoheptanedioate <=> L-Lysine + CO2 (R00451, EC 4.1.1.20). Catalysed by diaminopimelate decarboxylase: lysA (CKJ54_05165), lysA (CKJ54_06595).

Methionine biosynthesis, aspartate => homoserine => methionine (module M00017, complete in this genome):
Step 1: L-Aspartate <=> 4-Phospho-L-aspartate. Reaction R00480 (CKJ54_01665), as in step 1 of module M00016.
Step 2: 4-Phospho-L-aspartate <=> L-Aspartate 4-semialdehyde. Reaction R02291 (CKJ54_01670), as in step 2 of module M00016.
Step 3: L-Aspartate 4-semialdehyde <=> L-Homoserine. L-Homoserine + NAD+ <=> L-Aspartate 4-semialdehyde + NADH + H+ (R01773, EC 1.1.1.3). Catalysed by homoserine dehydrogenase: CKJ54_06600. Alternatively: L-Homoserine + NADP+ <=> L-Aspartate 4-semialdehyde + NADPH + H+ (R01775, EC 1.1.1.3). Catalysed by homoserine dehydrogenase: CKJ54_06600.
Step 4: L-Homoserine <=> O-Succinyl-L-homoserine. Succinyl-CoA + L-Homoserine <=> CoA + O-Succinyl-L-homoserine (R01777, EC 2.3.1.46). Catalysed by homoserine O-acetyltransferase/O-succinyltransferase: CKJ54_19985.
Step 5: O-Succinyl-L-homoserine <=> L-Cystathionine. O-Succinyl-L-homoserine + L-Cysteine <=> L-Cystathionine + Succinate (R03260, EC 2.5.1.48). Catalysed by cystathionine gamma-synthase: CKJ54_05395.
Step 6: From the product of step 3: L-Homoserine <=> O-Phospho-L-homoserine. ATP + L-Homoserine <=> ADP + O-Phospho-L-homoserine (R01771, EC 2.7.1.39). Catalysed by homoserine kinase: CKJ54_06610.
Step 7: O-Phospho-L-homoserine <=> L-Cystathionine. Reaction R13363. No gene is listed for this step.
Step 8: L-Cystathionine <=> L-Homocysteine. L-Cystathionine + H2O <=> L-Homocysteine + Ammonia + Pyruvate (R01286, EC 4.4.1.13). Catalysed by cysteine-S-conjugate beta-lyase: CKJ54_09235.
Step 9: L-Homocysteine <=> L-Methionine. 5-Methyltetrahydrofolate + L-Homocysteine <=> Tetrahydrofolate + L-Methionine (R00946, EC 2.1.1.13). Catalysed by 5-methyltetrahydrofolate--homocysteine methyltransferase: CKJ54_10765. Alternatively: 5-Methyltetrahydropteroyltri-L-glutamate + L-Homocysteine <=> Tetrahydropteroyltri-L-glutamate + L-Methionine (R04405, EC 2.1.1.14). Catalysed by 5-methyltetrahydropteroyltriglutamate--homocysteine methyltransferase: CKJ54_05675.

Cobalamin biosynthesis, cobyrinate a,c-diamide => cobalamin (module M00122, complete in this genome):
Step 1: Cob(II)yrinate a,c diamide <=> Adenosyl cobyrinate a,c diamide. 2 ATP + 2 Cob(II)yrinate a,c diamide + [Reduced NADPH---hemoprotein reductase] <=> 2 Triphosphate + 2 Adenosyl cobyrinate a,c diamide + [Oxidized NADPH---hemoprotein reductase] (R12184, EC 2.5.1.17). Catalysed by cob(I)alamin adenosyltransferase: CKJ54_06700; cob(I)alamin adenosyltransferase: cobO (CKJ54_16610).
Step 2: Adenosyl cobyrinate a,c diamide <=> Adenosyl cobyrinate hexaamide. Adenosyl cobyrinate a,c diamide + 4 L-Glutamine + 4 ATP + 4 H2O <=> Adenosyl cobyrinate hexaamide + 4 L-Glutamate + 4 Orthophosphate + 4 ADP (R05225, EC 6.3.5.10). Catalysed by adenosylcobyric acid synthase: CKJ54_16780.
Step 3: Adenosyl cobyrinate hexaamide <=> Adenosyl cobinamide. ATP + Adenosyl cobyrinate hexaamide + (R)-1-Aminopropan-2-ol <=> ADP + Orthophosphate + Adenosyl cobinamide (R07302, EC 6.3.1.10). Catalysed by adenosylcobinamide-phosphate synthase: CKJ54_09805.
Step 4: Adenosyl cobinamide <=> Adenosyl cobinamide phosphate. Adenosyl cobinamide + ATP <=> Adenosyl cobinamide phosphate + ADP (R05221, EC 2.7.1.156). Catalysed by adenosylcobinamide kinase / adenosylcobinamide-phosphate guanylyltransferase: CKJ54_10025. Alternatively: Adenosyl cobinamide + GTP <=> Adenosyl cobinamide phosphate + GDP (R06558, EC 2.7.1.156). Catalysed by adenosylcobinamide kinase / adenosylcobinamide-phosphate guanylyltransferase: CKJ54_10025.
Alternative to steps 3-4: Adenosyl cobyrinate hexaamide <=> Adenosyl cobinamide phosphate. Adenosyl cobyrinate hexaamide + D-1-Aminopropan-2-ol O-phosphate + ATP <=> Adenosyl cobinamide phosphate + ADP + Orthophosphate (R06529, EC 6.3.1.10). Catalysed by adenosylcobinamide-phosphate synthase: CKJ54_09805.
Step 5: Adenosyl cobinamide phosphate <=> Adenosine-GDP-cobinamide. Adenosyl cobinamide phosphate + GTP <=> Adenosine-GDP-cobinamide + Diphosphate (R05222, EC 2.7.7.62). Catalysed by adenosylcobinamide kinase / adenosylcobinamide-phosphate guanylyltransferase: CKJ54_10025.
Step 6: New starting compound: Dimethylbenzimidazole <=> N1-(5-Phospho-alpha-D-ribosyl)-5,6-dimethylbenzimidazole. Nicotinate D-ribonucleotide + Dimethylbenzimidazole <=> Nicotinate + N1-(5-Phospho-alpha-D-ribosyl)-5,6-dimethylbenzimidazole + H+ (R04148, EC 2.4.2.21). Catalysed by nicotinate-nucleotide--dimethylbenzimidazole phosphoribosyltransferase: cobT (CKJ54_10020).
Step 7: N1-(5-Phospho-alpha-D-ribosyl)-5,6-dimethylbenzimidazole <=> alpha-Ribazole. N1-(5-Phospho-alpha-D-ribosyl)-5,6-dimethylbenzimidazole + H2O <=> alpha-Ribazole + Orthophosphate (R04594, EC 3.1.3.73). Catalysed by ribonuclease H / adenosylcobalamin/alpha-ribazole phosphatase: CKJ54_09840.
Step 8: Adenosine-GDP-cobinamide + alpha-Ribazole <=> Cobamide coenzyme. Cobamide coenzyme + GMP <=> Adenosine-GDP-cobinamide + alpha-Ribazole (R05223, EC 2.7.8.26). Catalysed by adenosylcobinamide-GDP ribazoletransferase: CKJ54_10015.

Gluconeogenesis, oxaloacetate => fructose-6P (module M00003, complete in this genome):
Step 1: Oxaloacetate <=> Phosphoenolpyruvate. GTP + Oxaloacetate <=> GDP + Phosphoenolpyruvate + CO2 (R00431, EC 4.1.1.32). Catalysed by phosphoenolpyruvate carboxykinase (GTP): CKJ54_23275. Alternatively: ITP + Oxaloacetate <=> IDP + Phosphoenolpyruvate + CO2 (R00726, EC 4.1.1.32). Catalysed by phosphoenolpyruvate carboxykinase (GTP): CKJ54_23275.
Step 2: Phosphoenolpyruvate <=> 2-Phospho-D-glycerate. Reaction R00658 (eno, CKJ54_24450), as in step 9 of module M00001.
Step 3: 2-Phospho-D-glycerate <=> 3-Phospho-D-glycerate. Reaction R01518 (gpmA), as in step 8 of module M00001.
Step 4: 3-Phospho-D-glycerate <=> 3-Phospho-D-glyceroyl phosphate. Reaction R01512 (pgk), as in step 7 of module M00001.
Step 5: 3-Phospho-D-glyceroyl phosphate <=> D-Glyceraldehyde 3-phosphate. Reaction R01061 (gap), as in step 6 of module M00001.
Step 6: D-Glyceraldehyde 3-phosphate <=> Glycerone phosphate. Reaction R01015 (CKJ54_14850), as in step 5 of module M00001.
Step 7: Glycerone phosphate + D-Glyceraldehyde 3-phosphate <=> D-Fructose 1,6-bisphosphate. Reaction R01068 (CKJ54_24460, fbaA), as in step 4 of module M00001.
Step 8: D-Fructose 1,6-bisphosphate <=> D-Fructose 6-phosphate. D-Fructose 1,6-bisphosphate + H2O <=> D-Fructose 6-phosphate + Orthophosphate (R00762, EC 3.1.3.11). Catalysed by fructose-1,6-bisphosphatase II: glpX (CKJ54_05490).

C5 isoprenoid biosynthesis, non-mevalonate pathway (module M00096, complete in this genome):
Step 1: D-Glyceraldehyde 3-phosphate + Pyruvate <=> 1-Deoxy-D-xylulose 5-phosphate. Pyruvate + D-Glyceraldehyde 3-phosphate <=> 1-Deoxy-D-xylulose 5-phosphate + CO2 (R05636, EC 2.2.1.7). Catalysed by 1-deoxy-D-xylulose-5-phosphate synthase: dxs (CKJ54_15930).
Step 2: 1-Deoxy-D-xylulose 5-phosphate <=> 2-C-Methyl-D-erythritol 4-phosphate. 2-C-Methyl-D-erythritol 4-phosphate + NADP+ <=> 1-Deoxy-D-xylulose 5-phosphate + NADPH + H+ (R05688, EC 1.1.1.267). Catalysed by 1-deoxy-D-xylulose-5-phosphate reductoisomerase: CKJ54_16815.
Step 3: 2-C-Methyl-D-erythritol 4-phosphate <=> 4-(Cytidine 5'-diphospho)-2-C-methyl-D-erythritol. 2-C-Methyl-D-erythritol 4-phosphate + CTP <=> 4-(Cytidine 5'-diphospho)-2-C-methyl-D-erythritol + Diphosphate (R05633, EC 2.7.7.60). Catalysed by 2-C-methyl-D-erythritol 4-phosphate cytidylyltransferase: CKJ54_02330.
Step 4: 4-(Cytidine 5'-diphospho)-2-C-methyl-D-erythritol <=> 2-Phospho-4-(cytidine 5'-diphospho)-2-C-methyl-D-erythritol. 4-(Cytidine 5'-diphospho)-2-C-methyl-D-erythritol + ATP <=> 2-Phospho-4-(cytidine 5'-diphospho)-2-C-methyl-D-erythritol + ADP (R05634, EC 2.7.1.148). Catalysed by 4-diphosphocytidyl-2-C-methyl-D-erythritol kinase: CKJ54_05105.
Step 5: 2-Phospho-4-(cytidine 5'-diphospho)-2-C-methyl-D-erythritol <=> 2-C-Methyl-D-erythritol 2,4-cyclodiphosphate. 2-Phospho-4-(cytidine 5'-diphospho)-2-C-methyl-D-erythritol <=> 2-C-Methyl-D-erythritol 2,4-cyclodiphosphate + CMP (R05637, EC 4.6.1.12). Catalysed by 2-C-methyl-D-erythritol 2,4-cyclodiphosphate synthase: CKJ54_02335.
